One subsystem of 2_gapfilling_blastp (AuReMe/MeneVal), a genome-scale metabolic model of an organism or community that the file does not name: 3 reactions and 8 genes.

- methylphosphonate + ATP => α-D-ribose-1-methylphosphonate-5-triphosphate + adenine in the cytosol. ATP:methylphosphonate 5-triphosphoribosyltransferase, encoded by (c5102) or (c5107).
- S-adenosyl-L-methionine + a reduced unknown two electron carrier + α-D-ribose-1-methylphosphonate 5-phosphate => 5-phospho-α-D-ribose 1,2-cyclic phosphate + methane + 5'-deoxyadenosine + H+ + L-methionine + an oxidized unknown electron carrier in the cytosol. RXN0-6734, encoded by (c5106) or (c5104) or (c5102) or (c5101) or (c5103) or (c5105) or (c5107).
- 5-phospho-α-D-ribose 1,2-cyclic phosphate + H2O => H+ + α-D-ribose 1,5-bisphosphate in the cytosol. phosphoribosyl 1,2-cyclic phosphodiesterase, encoded by c5098.

Subsystem: methylphosphonate degradation I